Organism: Homo sapiens
Category: Metabolite Pathway / Metabolic

Summary
A triglyceride (TG, triacylglycerol, TAG, or triacylglyceride) is an ester derived from glycerol and three fatty acids. Triglycerides are the main constituents of body fat in humans and other animals, as well as vegetable fat. They are also present in the blood to enable the bidirectional transference of adipose fat and blood glucose from the liver, and are a major component of human skin oils. (Wikipedia) De novo biosynthesis of triglycerides is also known as the phosphatidic acid pathway, and it is mainly associated with the liver and adipose tissue. All membrane-localized enzymes are coloured dark green in the image. First, dihydroxyacetone phosphate (or glycerone phosphate) from glycolysis is used by the cytosolic enzyme glycerol-3-phosphate dehydrogenase [NAD(+)] to synthesize sn-glycerol 3-phosphate. Second, the mitochondrial outer membrane enzyme glycerol-3-phosphate acyltransferase esterifies an acyl-group to the sn-1 position of sn-glycerol 3-phosphate to form 1-acyl-sn-glycerol 3-phosphate (lysophosphatidic acid or LPA). The next three steps are localized to the endoplasmic reticulum membrane. The enzyme 1-acyl-sn-glycerol-3-phosphate acyltransferase converts LPA into phosphatidic acid (1,2-diacyl-sn-glycerol 3-phosphate) by esterifying an acyl-group to the sn-2 position of the glycerol backbone. Next, magnesium-dependent phosphatidate phosphatase catalyzes the conversion of phosphatidic acid into diacylglycerol. Last, the enzyme diacylglycerol O-acyltransferase synthesizes triacylglycerol from diacylglycerol and a fatty acyl-CoA.

Reactions
1. NADH + Dihydroxyacetone phosphate + Hydrogen Ion => NAD + Glycerol 3-phosphate; enzyme: Glycerol-3-phosphate dehydrogenase [NAD(+)], cytoplasmic (GPD1)
2. Eicosapentaenoyl-CoA + Glycerol 3-phosphate => Coenzyme A + LPA(20:5(5Z,8Z,11Z,14Z,17Z)/0:0); enzyme: Glycerol-3-phosphate acyltransferase 1, mitochondrial (GPAM)
3. Tetradecanoyl-CoA + LPA(20:5(5Z,8Z,11Z,14Z,17Z)/0:0) => Coenzyme A + PA(20:5(5Z,8Z,11Z,14Z,17Z)/14:0); enzyme: 1-acyl-sn-glycerol-3-phosphate acyltransferase alpha (AGPAT1)
4. Water + PA(20:5(5Z,8Z,11Z,14Z,17Z)/14:0) => DG(20:5(5Z,8Z,11Z,14Z,17Z)/14:0/0:0) + Phosphate; enzyme: Phosphatidate phosphatase LPIN1 (LPIN1)
5. DG(20:5(5Z,8Z,11Z,14Z,17Z)/14:0/0:0) + Eicosapentaenoyl-CoA => Coenzyme A + TG(20:5(5Z,8Z,11Z,14Z,17Z)/14:0/20:5(5Z,8Z,11Z,14Z,17Z)); enzyme: Diacylglycerol O-acyltransferase 1 (DGAT1)

Linked pathways
Glycolysis via Dihydroxyacetone phosphate

Proteins
Glycerol-3-phosphate acyltransferase 1, mitochondrial (GPAM, Q9HCL2); Glycerol-3-phosphate dehydrogenase [NAD(+)], cytoplasmic (GPD1, P21695); 1-acyl-sn-glycerol-3-phosphate acyltransferase alpha (AGPAT1, Q99943); Diacylglycerol O-acyltransferase 1 (DGAT1, O75907); Phosphatidate phosphatase LPIN1 (LPIN1, Q14693)

Metabolites
Coenzyme A; DG(20:5(5Z,8Z,11Z,14Z,17Z)/14:0/0:0); Dihydroxyacetone phosphate; Eicosapentaenoyl-CoA; Glycerol 3-phosphate; Hydrogen Ion; LPA(20:5(5Z,8Z,11Z,14Z,17Z)/0:0); NAD; NADH; PA(20:5(5Z,8Z,11Z,14Z,17Z)/14:0); Phosphate; TG(20:5(5Z,8Z,11Z,14Z,17Z)/14:0/20:5(5Z,8Z,11Z,14Z,17Z)); Tetradecanoyl-CoA; Water

References
PMID 18238778, PMID 21873652, PMID 16214399, PMID 8944226, PMID 24549054, PMID 7772607, PMID 14702039, PMID 17974005

Pathway: De Novo Triacylglycerol Biosynthesis TG(20:5(5Z,8Z,11Z,14Z,17Z)/14:0/20:5(5Z,8Z,11Z,14Z,17Z)) (SMP0026011, PW026886)